Transport reactions in Homo sapiens (part 16 of 19)
Subsystem of blankName (QuantitativeBiology/ai-hackathon-humangem), a genome-scale metabolic model of Homo sapiens. It holds 4157 reactions and 563 genes.

3372. Transport of 2-Palmitoylglycerophosphocholine
   2-Palmitoylglycerophosphocholine [extracellular] ⇌ 2-Palmitoylglycerophosphocholine [cytosol]

3373. Transport of 1-Gamma-Linolenoyl-Cholesterol, Cholesterol-Ester (18:3, Delta 6, 9, 12)
   1-Gamma-Linolenoyl-Cholesterol, Cholesterol-Ester (18:3, Delta 6, 9, 12) [extracellular] ⇌ 1-Gamma-Linolenoyl-Cholesterol, Cholesterol-Ester (18:3, Delta 6, 9, 12) [cytosol]

3374. Intracellular Transport of 1-Gamma-Linolenoyl-Cholesterol, Cholesterol-Ester (18:3, Delta 6, 9, 12)
   1-Gamma-Linolenoyl-Cholesterol, Cholesterol-Ester (18:3, Delta 6, 9, 12) [cytosol] ⇌ 1-Gamma-Linolenoyl-Cholesterol, Cholesterol-Ester (18:3, Delta 6, 9, 12) [lysosome]

3375. Transport of 1-Gamma-Linolenoyl-Cholesterol, Cholesterol-Ester (18:2, Delta 9, 12)
   1-Linoleoyl-Cholesterol, Cholesterol-Ester (18:2, Delta 9, 12) [extracellular] ⇌ 1-Linoleoyl-Cholesterol, Cholesterol-Ester (18:2, Delta 9, 12) [cytosol]

3376. Intracellular Transport of 1-Linoleoyl-Cholesterol, Cholesterol-Ester (18:2, Delta 9, 12)
   1-Linoleoyl-Cholesterol, Cholesterol-Ester (18:2, Delta 9, 12) [cytosol] ⇌ 1-Linoleoyl-Cholesterol, Cholesterol-Ester (18:2, Delta 9, 12) [lysosome]

3377. Transport of 1-Vaccenoyl-Cholesterol, Cholesterol-Ester (18:1, Delta 11)
   1-Vaccenoyl-Cholesterol, Cholesterol-Ester (18:1, Delta 11) [extracellular] ⇌ 1-Vaccenoyl-Cholesterol, Cholesterol-Ester (18:1, Delta 11) [cytosol]

3378. Intracellular Transport of 1-Vaccenoyl-Cholesterol, Cholesterol-Ester (18:1, Delta 11)
   1-Vaccenoyl-Cholesterol, Cholesterol-Ester (18:1, Delta 11) [cytosol] ⇌ 1-Vaccenoyl-Cholesterol, Cholesterol-Ester (18:1, Delta 11) [lysosome]

3379. Transport of 1-Timnodnoyl-Cholesterol, Cholesterol-Ester (20:5, Delta 5, 8, 11, 14, 17)
   1-Timnodnoyl-Cholesterol, Cholesterol-Ester (20:5, Delta 5,8,11,14,17) [extracellular] ⇌ 1-Timnodnoyl-Cholesterol, Cholesterol-Ester (20:5, Delta 5,8,11,14,17) [cytosol]

3380. Intracellular Transport of 1-Timnodnoyl-Cholesterol, Cholesterol-Ester (20:5, Delta 5, 8, 11, 14, 17)
   1-Timnodnoyl-Cholesterol, Cholesterol-Ester (20:5, Delta 5,8,11,14,17) [cytosol] ⇌ 1-Timnodnoyl-Cholesterol, Cholesterol-Ester (20:5, Delta 5,8,11,14,17) [lysosome]

3381. Transport of Cholesteryl Arachidonate, Cholesterol-Ester (20:4, Delta 5, 8, 11, 14)
   Cholesteryl Arachidonate, Cholesterol-Ester (20:4, Delta 5,8,11,14) [extracellular] ⇌ Cholesteryl Arachidonate, Cholesterol-Ester (20:4, Delta 5,8,11,14) [cytosol]

3382. Intracellular Transport of Cholesteryl Arachidonate, Cholesterol-Ester (20:4, Delta 5, 8, 11, 14)
   Cholesteryl Arachidonate, Cholesterol-Ester (20:4, Delta 5,8,11,14) [cytosol] ⇌ Cholesteryl Arachidonate, Cholesterol-Ester (20:4, Delta 5,8,11,14) [lysosome]

3383. Transport of Cholesteryl Docosahexanoate, Cholesterol-Ester (22:6, Delta 4, 7, 10, 13, 16, 19)
   Cholesteryl Docosahexanoate, Cholesterol-Ester (22:6, Delta 4,7,10,13,16,19) [extracellular] ⇌ Cholesteryl Docosahexanoate, Cholesterol-Ester (22:6, Delta 4,7,10,13,16,19) [cytosol]

3384. Intracellular Transport of Cholesteryl Docosahexanoate, Cholesterol-Ester (22:6, Delta 4, 7, 10, 13, 16, 19)
   Cholesteryl Docosahexanoate, Cholesterol-Ester (22:6, Delta 4,7,10,13,16,19) [cytosol] ⇌ Cholesteryl Docosahexanoate, Cholesterol-Ester (22:6, Delta 4,7,10,13,16,19) [lysosome]

3385. Transport of 1-Docosatetraenoyglycerophosphoethanolamine (22:4, Delta 7, 10, 13, 16)
   1-Docosatetraenoyglycerophosphoethanolamine (22:4, Delta 7, 10, 13, 16) [extracellular] ⇌ 1-Docosatetraenoyglycerophosphoethanolamine (22:4, Delta 7, 10, 13, 16) [cytosol]

3386. Transport of Lysopc A C26:1 (Delta 5)
   Lysopc A C26:1 (Delta 5) [extracellular] ⇌ Lysopc A C26:1 (Delta 5) [cytosol]

3387. Transport of Lysopc A C28:1 (Delta 5)
   Lysopc A C28:1 (Delta 5) [extracellular] ⇌ Lysopc A C28:1 (Delta 5) [cytosol]

3388. Transport of Lysopc A C28:0
   Lysopc A C28:0 [extracellular] ⇌ Lysopc A C28:0 [cytosol]

3389. Transport of 3-Hydroxy Butyryl Carnitine
   3-Hydroxy Butyryl Carnitine [extracellular] ⇌ 3-Hydroxy Butyryl Carnitine [cytosol]
   Evidence: PMID 11489939, 17347912, 20157782

3390. Transport of 3-Hydroxydodecanoylcarnitine
   3-Hydroxydodecanoylcarnitine [extracellular] ⇌ 3-Hydroxydodecanoylcarnitine [cytosol]
   Evidence: PMID 15535801

3391. Transport of 3-Hydroxydecanoylcarnitine
   3-Hydroxydecanoylcarnitine [extracellular] ⇌ 3-Hydroxydecanoylcarnitine [cytosol]
   Evidence: PMID 19720082

3392. Transport of 3-Hydroxyhexadecenoylcarnitine
   3-Hydroxyhexadecenoylcarnitine [extracellular] ⇌ 3-Hydroxyhexadecenoylcarnitine [cytosol]
   Evidence: PMID 19720082

3393. Transport of 3-Hydroxyhexadecanoylcarnitine
   3-Hydroxyhexadecanoylcarnitine [extracellular] ⇌ 3-Hydroxyhexadecanoylcarnitine [cytosol]
   Evidence: PMID 19720082

3394. Transport of 3-Hydroxy-Isovaleryl Carnitine
   3-Hydroxy-Isovaleryl Carnitine [extracellular] ⇌ 3-Hydroxy-Isovaleryl Carnitine [cytosol]
   Evidence: PMID 19720082

3395. Transport of 3-Hydroxyoctadecadienoylcarnitine
   3-Hydroxyoctadecadienoylcarnitine [extracellular] ⇌ 3-Hydroxyoctadecadienoylcarnitine [cytosol]

3396. Transport of 3-Hydroxyoctadecanoyl Carnitine
   3-Hydroxyoctadecanoyl Carnitine [extracellular] ⇌ 3-Hydroxyoctadecanoyl Carnitine [cytosol]
   Evidence: PMID 19720082

3397. Transport of 3-Hydroxy-Octadecenoyl Carnitine
   3-Hydroxy-Octadecenoyl Carnitine [extracellular] ⇌ 3-Hydroxy-Octadecenoyl Carnitine [cytosol]
   Evidence: PMID 19720082

3398. Transport of 3-Hydroxy-Tetradecanoyl Carnitine
   3-Hydroxy-Tetradecanoyl Carnitine [extracellular] ⇌ 3-Hydroxy-Tetradecanoyl Carnitine [cytosol]
   Evidence: PMID 20583174

3399. Transport of 3-Hydroxy Tetradecenoyl-7-Carnitine
   3-Hydroxy Tetradecenoyl-7-Carnitine [extracellular] ⇌ 3-Hydroxy Tetradecenoyl-7-Carnitine [cytosol]
   Evidence: PMID 21281499

3400. Transport of 3-Hydroxy Trans7, 10-Hexadecadienoyl Carnitine
   3-Hydroxy Trans7,10-Hexadecadienoyl Carnitine [extracellular] ⇌ 3-Hydroxy Trans7,10-Hexadecadienoyl Carnitine [cytosol]
   Evidence: PMID 21281499

3401. Transport of 3-Hydroxy Trans5, 8Tetradecadienoyl Carnitine
   3-Hydroxy Trans5,8Tetradecadienoyl Carnitine [extracellular] ⇌ 3-Hydroxy Trans5,8Tetradecadienoyl Carnitine [cytosol]
   Evidence: PMID 21281499

3402. Transport of Decenoyl Carnitine
   Decenoyl Carnitine [extracellular] ⇌ Decenoyl Carnitine [cytosol]
   Evidence: PMID 19720082

3403. Transport of Decanoyl Carnitine
   Decanoyl Carnitine [extracellular] ⇌ Decanoyl Carnitine [cytosol]
   Evidence: PMID 19720082

3404. Transport of Sebacoyl Carnitine
   Sebacoyl Carnitine [extracellular] ⇌ Sebacoyl Carnitine [cytosol]
   Evidence: PMID 3119938, 6959231

3405. Transport of Dodecanedioyl Carnitine
   Dodecanedioyl Carnitine [extracellular] ⇌ Dodecanedioyl Carnitine [cytosol]
   Evidence: PMID 16146704

3406. Transport of Hexadecanedioic Acid Mono-L-Carnitine Ester
   Hexadecanedioic Acid Mono-L-Carnitine Ester [extracellular] ⇌ Hexadecanedioic Acid Mono-L-Carnitine Ester [cytosol]
   Evidence: PMID 2064600

3407. Transport of Malonyl Carnitine
   malonyl-carnitine [extracellular] ⇌ malonyl-carnitine [cytosol]
   Evidence: PMID 19720082

3408. Transport of Succinyl Carnitine
   Succinyl Carnitine [extracellular] ⇌ Succinyl Carnitine [cytosol]
   Evidence: PMID 9266369

3409. Transport of Tiglyl Carnitine
   Tiglyl Carnitine [extracellular] ⇌ Tiglyl Carnitine [cytosol]
   Evidence: PMID 20157782

3410. Transport of Glutaryl Carnitine
   Glutaryl Carnitine [extracellular] ⇌ Glutaryl Carnitine [cytosol]
   Evidence: PMID 19720082

3411. Transport of Adipoyl Carnitine
   Adipoyl Carnitine [extracellular] ⇌ Adipoyl Carnitine [cytosol]
   Evidence: PMID 19720082

3412. Transport of Octenoyl Carnitine
   Octenoyl Carnitine [extracellular] ⇌ Octenoyl Carnitine [cytosol]
   Evidence: PMID 12828998

3413. Transport of Octanoyl Carnitine
   L-octanoylcarnitine [extracellular] ⇌ L-octanoylcarnitine [cytosol]
   Evidence: PMID 19720082

3414. Transport of Suberyl Carnitine
   Suberyl Carnitine [extracellular] ⇌ Suberyl Carnitine [cytosol]
   Evidence: PMID 6959231

3415. Transport of Lauroyl Carnitine
   dodecanoylcarnitine [extracellular] ⇌ dodecanoylcarnitine [cytosol]
   Evidence: PMID 12828998, 20026021, 21463612, 9498103

3416. Transport of Dodecenoyl Carnitine
   Dodecenoyl Carnitine [extracellular] ⇌ Dodecenoyl Carnitine [cytosol]
   Evidence: PMID 20026021

3417. Transport of Decadienoyl Carnitine
   Decadienoyl Carnitine [extracellular] ⇌ Decadienoyl Carnitine [cytosol]
   Evidence: PMID 21215187

3418. Transport of Isovaleryl Carnitine
   Isovaleryl Carnitine [extracellular] ⇌ Isovaleryl Carnitine [cytosol]
   Evidence: PMID 19720082

3419. Transport of Tetradecadienoyl Carnitine
   Tetradecadienoyl Carnitine [extracellular] ⇌ Tetradecadienoyl Carnitine [cytosol]
   Evidence: PMID 19720082

3420. Transport of Tetradecenoyl Carnitine
   Tetradecenoyl Carnitine [extracellular] ⇌ Tetradecenoyl Carnitine [cytosol]
   Evidence: PMID 19720082

3421. Intracellular Transport for Benzoyl-Glycine
   hippurate [mitochondria] ⇌ hippurate [cytosol]

3422. Transport of Hippurate (Benzoylglycine), Extracellular
   hippurate [cytosol] ⇌ hippurate [extracellular]

3423. Transport of Phenylacetylglycine, Mitochondrial
   phenylacetylglycine [mitochondria] ⇌ phenylacetylglycine [cytosol]

3424. Transport of phenylacetylglycine
   phenylacetylglycine [cytosol] ⇌ phenylacetylglycine [extracellular]
   Evidence: PMID 19072164

3425. Transport of Homocystine
   L-Homocystine [cytosol] ⇌ L-Homocystine [extracellular]

3426. Transport of Phosphatidate, Mitochondrial, EC 3.2.1.18
   phosphatidate-LD-TAG pool [cytosol] ⇌ phosphatidate-LD-TAG pool [mitochondria]
   Evidence: PMID 22041191

3427. 3-Methoxytyramine Secretion via Secretory Vesicle (ATP Driven)
   3 3-methoxytyramine [cytosol] + 2 ATP [cytosol] + 2 H2O [cytosol] → 2 ADP [cytosol] + 2 H+ [cytosol] + 2 Pi [cytosol] + 3 3-methoxytyramine [extracellular]
   Evidence: PMID 21749716

3428. Homocysteine Transport, Extracellular
   homocysteine [extracellular] ⇌ homocysteine [cytosol]
   Evidence: PMID 21749716

3429. Proton Diffusion
   H+ [extracellular] ⇌ H+ [cytosol]
   Evidence: PMID 21749716

3430. Core4 (Mucin O-Glycan) Export
   core 4 [Golgi apparatus] → core 4 [extracellular]
   Evidence: PMID 25901891

3431. Core5 (Mucin O-Glycan) Export
   core 5 [Golgi apparatus] → core 5 [extracellular]
   Evidence: PMID 25901891

3432. Core7 (Mucin O-Glycan) Export
   core 7 [Golgi apparatus] → core 7 [extracellular]
   Evidence: PMID 25901891

3433. Core8 (Mucin O-Glycan) Export
   core 8 [Golgi apparatus] → core 8 [extracellular]
   Evidence: PMID 25901891

3434. Dst_Antigen (Mucin O-Glycan) Export
   disialyl-T antigen [Golgi apparatus] → disialyl-T antigen [extracellular]
   Evidence: PMID 25901891

3435. Galactosamine Import
   D-Galactosamine [extracellular] ⇌ D-Galactosamine [cytosol]
   Evidence: PMID 25901891

3436. Menaquinone Secretion/ Uptake (Menaquinone 10)
   Menaquinone-10 [cytosol] ⇌ Menaquinone-10 [extracellular]
   Evidence: PMID 25901891

3437. Menaquinone Secretion/ Uptake (Menaquinone 11)
   Menaquinone-11 [cytosol] ⇌ Menaquinone-11 [extracellular]
   Evidence: PMID 25901891

3438. Menaquinone Secretion/ Uptake (Menaquinone 7)
   Menaquinone-7 [cytosol] ⇌ Menaquinone-7 [extracellular]
   Evidence: PMID 25901891

3439. Menaquinone Secretion/ Uptake (Menaquinone 9)
   Menaquinone-9 [cytosol] ⇌ Menaquinone-9 [extracellular]
   Evidence: PMID 25901891

3440. De-Fuc Form of Pa6 (W/O Peptide Linkage) Transport, Lysosome to Extracellular
   de-Fuc form of PA6 (wo peptide linkage) [extracellular] ⇌ de-Fuc form of PA6 (wo peptide linkage) [cytosol]
   Evidence: PMID 25901891

3441. Stn_Antigen (Mucin O-Glycan) Export
   sialyl-Tn antigen [Golgi apparatus] → sialyl-Tn antigen [extracellular]
   Evidence: PMID 25901891

3442. Lipoamide Transport, EC 3.1.1.23
   lipoamide [extracellular] ⇌ lipoamide [cytosol]
   Evidence: PMID 17536819

3443. Transport of Lipoamide, Mitochondrial
   lipoamide [cytosol] ⇌ lipoamide [mitochondria]

3444. Transport of F1Alpha, Lysosomal, EC 6.2.1.2
   F1alpha [extracellular] ⇌ F1alpha [lysosome]

3445. MAR08259
   F1alpha [Golgi apparatus] ⇌ F1alpha [lysosome]

3446. Transport of F1Alpha, Golgi Apparatus
   F1alpha [extracellular] ⇌ F1alpha [Golgi apparatus]

3447. Transport of gncore  1, Golgi Apparatus
   glcnac-alpha-1,4-core 1 [Golgi apparatus] ⇌ glcnac-alpha-1,4-core 1 [cytosol]

3448. Extracellular Transport of gncore  1
   glcnac-alpha-1,4-core 1 [cytosol] ⇌ glcnac-alpha-1,4-core 1 [extracellular]

3449. Transport of 3-(4-Hydroxyphenyl)Lactate, Mitochondrial
   4-hydroxyphenyllactate [cytosol] + H+ [cytosol] ⇌ H+ [mitochondria] + 4-hydroxyphenyllactate [mitochondria]

3450. Transport of 3-Hydroxy-Isobutyrate, Mitochondrial
   3-hydroxyisobutyrate [mitochondria] → 3-hydroxyisobutyrate [cytosol]

3451. Transport of 3-Hydroxy-2-Methylpropanoate, Diffusion, EC 3.1.1.4
   3-hydroxyisobutyrate [cytosol] ⇌ 3-hydroxyisobutyrate [extracellular]

3452. Transport of 3-Hydroxypropionate, Mitochondrial
   hydracrylate [cytosol] ⇌ hydracrylate [mitochondria]

3453. Transport of N-Acetyl-L-Glutamate, Mitochondrial, EC 6.2.1.2
   N-acetyl-L-glutamate [cytosol] ⇌ N-acetyl-L-glutamate [mitochondria]

3454. Transport of Phosphatidyl Glycerol Phosphate, Mitochondrial, EC 6.2.1.2
   PGP-CL pool [mitochondria] ⇌ PGP-CL pool [cytosol]

3455. Transport of O-Methylhippurate, Extracellular
   O-methylhippurate [cytosol] ⇌ O-methylhippurate [extracellular]
   Evidence: PMID 4436409

3456. Transport of 5Alpha-Cholest-7-En-3Beta-Ol, Endoplasmatic Reticulum
   lathosterol [cytosol] ⇌ lathosterol [endoplasmic reticulum]

3457. Transport of Phosphatidylglycerol, Endoplasmatic Reticulum
   PG-CL pool [mitochondria] ⇌ PG-CL pool [cytosol]

3458. Phosphatidylglycerol Transport, EC 3.1.3.18
   PG-CL pool [extracellular] ⇌ PG-CL pool [cytosol]
   Evidence: PMID 2164460, 6290284

3459. Phosphatidylglycerol Transport by ABCa3
   ATP [cytosol] + H2O [cytosol] + PG-CL pool [cytosol] → ADP [cytosol] + H+ [cytosol] + Pi [cytosol] + PG-CL pool [extracellular]
   Genes: ABCA3

3460. Transport of Phosphorylase-Limit Dextrin
   glycogenin G4G4 [cytosol] ⇌ glycogenin G4G4 [extracellular]

3461. Transport of 3Alpha, 7Alpha-Dihydroxy-5Beta-Cholestanate, Active Transport
   3alpha,7alpha-dihydroxy-5beta-cholestanate [cytosol] + ATP [cytosol] + H2O [cytosol] → ADP [cytosol] + H+ [cytosol] + Pi [cytosol] + 3alpha,7alpha-dihydroxy-5beta-cholestanate [extracellular]
   Genes: ABCB11 or ABCC3 or ABCC11
   Evidence: PMID 19498215

3462. Transport of 3Alpha, 7Alpha-Dihydroxy-5Beta-Cholestanate, Sodium Symport
   3alpha,7alpha-dihydroxy-5beta-cholestanate [cytosol] + Na+ [cytosol] ⇌ Na+ [extracellular] + 3alpha,7alpha-dihydroxy-5beta-cholestanate [extracellular]
   Genes: SLC10A1
   Evidence: PMID 19498215

3463. Transport of 3Alpha, 7Alpha, 12Alpha-Trihydroxy-5Beta-Cholestanoate, Active Transport
   3alpha,7alpha,12alpha-trihydroxy-5beta-cholestanate [cytosol] + ATP [cytosol] + H2O [cytosol] → ADP [cytosol] + H+ [cytosol] + Pi [cytosol] + 3alpha,7alpha,12alpha-trihydroxy-5beta-cholestanate [extracellular]
   Genes: ABCB11 or ABCC3 or ABCC11
   Evidence: PMID 19498215

3464. Transport of 3Alpha, 7Alpha, 12Alpha-Trihydroxy-5Beta-Cholestanoate, Sodium Symport
   3alpha,7alpha,12alpha-trihydroxy-5beta-cholestanate [cytosol] + Na+ [cytosol] ⇌ Na+ [extracellular] + 3alpha,7alpha,12alpha-trihydroxy-5beta-cholestanate [extracellular]
   Genes: SLC10A1
   Evidence: PMID 19498215

3465. Transport of 5Beta-Cholestane-3Alpha, 7Alpha, 26-Triol, Active Transport
   5beta-cholestane-3alpha,7alpha,26-triol [cytosol] + ATP [cytosol] + H2O [cytosol] → ADP [cytosol] + H+ [cytosol] + Pi [cytosol] + 5beta-cholestane-3alpha,7alpha,26-triol [extracellular]
   Genes: ABCB11 or ABCC3 or ABCC11
   Evidence: PMID 19498215

3466. Transport of 5Beta-Cholestane-3Alpha, 7Alpha, 26-Triol, Sodium Symport
   5beta-cholestane-3alpha,7alpha,26-triol [cytosol] + Na+ [cytosol] ⇌ Na+ [extracellular] + 5beta-cholestane-3alpha,7alpha,26-triol [extracellular]
   Genes: SLC10A1
   Evidence: PMID 19498215

3467. Transport of 7-Ketolithocholate, Active Transport
   ATP [cytosol] + H2O [cytosol] + 7-Ketolithocholate [cytosol] → ADP [cytosol] + H+ [cytosol] + Pi [cytosol] + 7-Ketolithocholate [extracellular]
   Genes: ABCB11 or ABCC3 or ABCC11
   Evidence: PMID 19498215

3468. Transport of 7-Ketolithocholate, Sodium Symport
   Na+ [cytosol] + 7-Ketolithocholate [cytosol] ⇌ Na+ [extracellular] + 7-Ketolithocholate [extracellular]
   Genes: SLC10A1
   Evidence: PMID 19498215

3469. Transport of Glycylleucine by the Apical Pept1 Amino Acid Transporters
   H+ [extracellular] + Glycylleucine [extracellular] → H+ [cytosol] + Glycylleucine [cytosol]
   Genes: SLC15A1
   Evidence: PMID 7858848, 14965252, 14977407, 10330047

3470. Menaquinone Secretion/ Uptake (Menaquinone 8)
   Menaquinone-8 [cytosol] ⇌ Menaquinone-8 [extracellular]
   Evidence: PMID 25901891

3471. Transport of Phenylpyruvate via Proton Symport
   H+ [extracellular] + phenylpyruvate [extracellular] ⇌ H+ [cytosol] + phenylpyruvate [cytosol]
   Genes: SLC16A7 or SLC16A3 or SLC16A1
   Evidence: PMID 4418160

3472. Transport of Phenylpyruvate via Proton Symport, Mitochondrial
   H+ [mitochondria] + phenylpyruvate [mitochondria] ⇌ H+ [cytosol] + phenylpyruvate [cytosol]
   Genes: MPC1 and MPC2
   Evidence: PMID 22883228, 25748677

3473. Transport of 3-Methoxy-4-Hydroxymandelate, Mitochondrial
   vanillylmandelate [mitochondria] → vanillylmandelate [cytosol]
   Evidence: PMID 15317907

3474. Transport 3-Methoxy-4-Hydroxymandelate, Extracellular
   vanillylmandelate [cytosol] → vanillylmandelate [extracellular]
   Evidence: PMID 15317907

3475. Transport of Glyoxylate, Extracellular
   glyoxalate [cytosol] → glyoxalate [extracellular]
   Evidence: PMID 17055076, 23966945

3476. 2-Methylbutyrylglycine Transport, Mitochondrial
   2-methylbutyrylglycine [mitochondria] → 2-methylbutyrylglycine [cytosol]

3477. 3-Methyl-Crotonyl-Glycine Transport, Mitochondrial
   3-methylcrotonoylglycine [mitochondria] → 3-methylcrotonoylglycine [cytosol]

3478. Isovalerylglycine Transport, Mitochondrial
   isovalerylglycine [mitochondria] → isovalerylglycine [cytosol]

3479. Transport of N-Acetyl-Tyrosine into Cytosol
   N-Acetyl-Tyrosine [mitochondria] → N-Acetyl-Tyrosine [cytosol]
   Evidence: PMID 7705801, 2507878, 11005799

3480. Secretion of N-Acetyl-Tyrosine
   N-Acetyl-Tyrosine [cytosol] → N-Acetyl-Tyrosine [extracellular]
   Evidence: PMID 7705801, 2507878, 11005799

3481. Transport of Succinylacetone
   Succinylacetone [cytosol] → Succinylacetone [extracellular]
   Note: ISBN:9780781735452

3482. Transport of Acetyl-Vanilalanine
   N-Acetylvanilalanine [mitochondria] → N-Acetylvanilalanine [cytosol]

3483. Secretion of Acetyl-Vanilalanine
   N-Acetylvanilalanine [cytosol] → N-Acetylvanilalanine [extracellular]

3484. Secretion of Vanil-Lactate
   Vanil-Lactate [cytosol] → Vanil-Lactate [extracellular]

3485. Transport of 2-Hydroxy-3-Methyl-Valerate
   2-Hydroxy-3-Methyl-Valerate [cytosol] ⇌ 2-Hydroxy-3-Methyl-Valerate [extracellular]

3486. Transport of 2-Hydroxy-Isovalerate
   2-Hydroxy-Isovalerate [cytosol] ⇌ 2-Hydroxy-Isovalerate [extracellular]

3487. Transport of 2-Methyl-3-Hydroxy-Butyrate, Mitochondrial
   2-Methyl-3-Hydroxy-Butyrate [mitochondria] → 2-Methyl-3-Hydroxy-Butyrate [cytosol]

3488. Transport of 2-Methyl-3-Hydroxy-Butyrate, Extracellular
   2-Methyl-3-Hydroxy-Butyrate [cytosol] → 2-Methyl-3-Hydroxy-Butyrate [extracellular]

3489. Transport of 2-Methyl-3-Oxo-Valerate, Mitochondrial
   2-Methyl-3-Oxo-Valerate [mitochondria] → 2-Methyl-3-Oxo-Valerate [cytosol]

3490. Transport of 2-Methyl-3-Hydroxy-Valerate
   2-Methyl-3-Hydroxy-Valerate [cytosol] → 2-Methyl-3-Hydroxy-Valerate [extracellular]

3491. Transport of 3-Hydroxy-3-Methyl-Glutarate
   3-Hydroxy-3-Methyl-Glutarate [cytosol] → 3-Hydroxy-3-Methyl-Glutarate [extracellular]

3492. Transport of 3-Methyl-Glutaconate, Mitochondrial
   3-Methyl-Glutaconate [mitochondria] → 3-Methyl-Glutaconate [cytosol]

3493. Transport of 3-Methyl-Glutaconate, Extracellular
   3-Methyl-Glutaconate [cytosol] → 3-Methyl-Glutaconate [extracellular]

3494. Transport of 3-Methyl-Glutarate
   3-Methyl-Glutarate [cytosol] → 3-Methyl-Glutarate [extracellular]

3495. Transport of Propionyl-Glycine, Mitochondrial
   Propionyl-Glycine [mitochondria] → Propionyl-Glycine [cytosol]

3496. Transport of Propionyl-Glycine, Extracellular
   Propionyl-Glycine [cytosol] → Propionyl-Glycine [extracellular]

3497. Transport of Mevalonate-Lactone
   Mevalonate-Lactone [cytosol] → Mevalonate-Lactone [extracellular]
   Evidence: PMID 11522061

3498. Transport of Tiglylglycine, Mitochondrial
   Tiglyl Glycine [mitochondria] → Tiglyl Glycine [cytosol]

3499. Transport of Tiglylglycine, Extracellular
   Tiglyl Glycine [cytosol] → Tiglyl Glycine [extracellular]

3500. Transport of 3-Hydroxy-Glutarate, Mitochondrial
   3-Hydroxy-Glutarate [mitochondria] → 3-Hydroxy-Glutarate [cytosol]
   Evidence: PMID 16573641, 18348873, 16111821
   Note: https://www.springer.com/gp/book/9789400957800

3501. Transport of 3-Hydroxy-Glutarate, Extracellular
   3-Hydroxy-Glutarate [cytosol] → 3-Hydroxy-Glutarate [extracellular]
   Evidence: PMID 16573641, 18348873, 16111821
   Note: https://www.springer.com/gp/book/9789400957800

3502. Transport of Glutaconate, Mitochondrial
   Glutaconate [mitochondria] → Glutaconate [cytosol]
   Evidence: PMID 15922108
   Note: https://www.springer.com/gp/book/9789400957800

3503. Transport of Glutaconate, Extracellular
   Glutaconate [cytosol] → Glutaconate [extracellular]
   Evidence: PMID 15922108
   Note: https://www.springer.com/gp/book/9789400957800

3504. Transport of 3-Hydroxy-Isovalerate, Mitochondrial
   3-Hydroxyisovaleric Acid [mitochondria] → 3-Hydroxyisovaleric Acid [cytosol]
   Evidence: PMID 4684367, 7116632
   Note: ISBN:9783642157196;https://www.springer.com/gp/book/9789400957800

3505. Transport of 3-Hydroxy-Isovalerate, Extracellular
   3-Hydroxyisovaleric Acid [cytosol] → 3-Hydroxyisovaleric Acid [extracellular]
   Evidence: PMID 4684367, 7116632
   Note: ISBN:9783642157196;https://www.springer.com/gp/book/9789400957800

3506. Transport of 3-Hydroxy-Adipate, Peroxisomal
   3-Hydroxy-Adipate [peroxisome] → 3-Hydroxy-Adipate [cytosol]
   Evidence: PMID 2739576
   Note: https://www.springer.com/gp/book/9789400957800

3507. Transport of 3-Hydroxy-Adipate, Extracellular
   3-Hydroxy-Adipate [cytosol] → 3-Hydroxy-Adipate [extracellular]
   Evidence: PMID 2739576
   Note: https://www.springer.com/gp/book/9789400957800

3508. Transportof 3-Hydroxy-Sebacic Acid, Peroxisomal
   3-Hydroxy-Sebacic Acid [peroxisome] → 3-Hydroxy-Sebacic Acid [cytosol]
   Evidence: PMID 8295400, 14708889, 1444166

3509. Transport of 3-Hydroxy-Sebacic Acid, Extracellular, EC 2.3.1.1
   3-Hydroxy-Sebacic Acid [cytosol] → 3-Hydroxy-Sebacic Acid [extracellular]
   Evidence: PMID 8295400, 14708889, 1444166

3510. Transport of 3-Hydoxy-Suberic Acid, Peroxisomal
   3-Hydoxy-Suberic Acid [peroxisome] → 3-Hydoxy-Suberic Acid [cytosol]
   Evidence: PMID 2001377
   Note: https://www.springer.com/gp/book/9789400957800

3511. Transport of 3-Hydoxy-Suberic Acid, Extracellular
   3-Hydoxy-Suberic Acid [cytosol] → 3-Hydoxy-Suberic Acid [extracellular]
   Evidence: PMID 2001377
   Note: https://www.springer.com/gp/book/9789400957800

3512. Transport of 5-Hydroxy-Hexanoate, Extracellular, EC 2.6.1.2
   5-Hydroxyhexanoic Acid [cytosol] → 5-Hydroxyhexanoic Acid [extracellular]
   Evidence: PMID 8371066
   Note: https://www.springer.com/gp/book/9789400957800

3513. Transport of 7-Hydroxy-Octanoate, Extracellular
   7-Hydroxy-Octanoate [cytosol] → 7-Hydroxy-Octanoate [extracellular]
   Evidence: PMID 8799296, 2094705

3514. Transport of Ethylmalonic Acid
   Ethylmalonic Acid [cytosol] → Ethylmalonic Acid [extracellular]
   Evidence: PMID 500826, 8283379, 22133302, 8725270

3515. Transport of Hexanoyl-Glycine
   Hexanoyl-Glycine [cytosol] → Hexanoyl-Glycine [extracellular]
   Evidence: PMID 500826, 8283379, 22133302, 8725270

3516. Transport of Methyl-Succinate
   Methyl-Succinate [cytosol] → Methyl-Succinate [extracellular]
   Evidence: PMID 8799296, 2094705

3517. Transport of Suberyl-Glycine
   Suberyl-Glycine [cytosol] → Suberyl-Glycine [extracellular]
   Evidence: PMID 2775902, 947635

3518. Transport of 4-Hydroxy-Butyrate, Mitochondrial
   4-Hydroxy-Butyrate [mitochondria] → 4-Hydroxy-Butyrate [cytosol]
   Evidence: PMID 9553943, 3126356

3519. Transport of 4-Hydroxy-Butyrate, Extracellular
   4-Hydroxy-Butyrate [cytosol] → 4-Hydroxy-Butyrate [extracellular]
   Evidence: PMID 9553943, 3126356

3520. 1-Alkyl 2-Acylglycerol 3-Phosphocholine Transport, EC 3.6.3.44, 3.6.3.1
   1-alkyl-2-lysoglycerol-3-phosphocholine [cytosol] + ATP [cytosol] + H2O [cytosol] → 1-alkyl-2-lysoglycerol-3-phosphocholine [extracellular] + ADP [cytosol] + H+ [cytosol] + Pi [cytosol]
   Genes: ABCB4 or ATP8B1 or ATP8B2 or ABCA1 or ATP10A
   Evidence: PMID 9070263, 11355874, 25947375

3521. Transport of 1-Alkyl 2-Acteylglycerol 3-Phosphocholine, EC 3.6.3.44, 3.6.3.1
   2-acetyl-1-alkyl-sn-glycero-3-phosphocholine [cytosol] + ATP [cytosol] + H2O [cytosol] → 2-acetyl-1-alkyl-sn-glycero-3-phosphocholine [extracellular] + ADP [cytosol] + H+ [cytosol] + Pi [cytosol]
   Genes: ABCB4 or ATP8B1 or ATP8B2 or ABCA1 or ATP10A
   Evidence: PMID 9070263, 11355874, 25947375

3522. Transport of 1-Phosphatidyl-1D-Myo-Inositol, EC 3.6.3.44, 3.6.3.1
   PI pool [cytosol] ⇌ PI pool [extracellular]
   Evidence: PMID 8145081, 10856719

3523. Transport of 1-Palmitoylglycerophosphoinositol
   1-Palmitoylglycerophosphoinositol [cytosol] ⇌ 1-Palmitoylglycerophosphoinositol [extracellular]
   Evidence: PMID 8145081, 10856719

3524. Transport of 1-Arachidonoylglycerophosphoinositol
   1-Arachidonoylglycerophosphoinositol [cytosol] ⇌ 1-Arachidonoylglycerophosphoinositol [extracellular]
   Evidence: PMID 8145081, 10856719

3525. Transport of 1-Stearoylglycerophosphoinositol
   1-Stearoylglycerophosphoinositol [cytosol] ⇌ 1-Stearoylglycerophosphoinositol [extracellular]
   Evidence: PMID 8145081, 10856719

3526. Transport of Sphingomyeline
   SM pool [cytosol] → SM pool [extracellular]

3527. Transport of Sphingomyelin (D18:0/24:1), EC 3.6.3.1
   Sm (D18:0/24:1), Sphingomyelin [cytosol] ⇌ Sm (D18:0/24:1), Sphingomyelin [extracellular]
   Evidence: PMID 11581500, 10856719

3528. Transport of Sphingomyelin (D18:1/14:0), EC 3.6.3.1
   Sm (D18:1/14:0), Sphingomyelin [cytosol] ⇌ Sm (D18:1/14:0), Sphingomyelin [extracellular]
   Evidence: PMID 11581500, 10856719

3529. Transport of Sphingomyelin (D18:1/15:0), EC 3.6.3.1
   Sm (D18:1/15:0), Sphingomyelin [cytosol] ⇌ Sm (D18:1/15:0), Sphingomyelin [extracellular]
   Evidence: PMID 11581500, 10856719

3530. Transport of Sphingomyelin (D18:1/16:0), EC 3.6.3.1
   Sm (D18:1/16:0), Sphingomyelin [cytosol] ⇌ Sm (D18:1/16:0), Sphingomyelin [extracellular]
   Evidence: PMID 11581500, 10856719

3531. Transport of Sphingomyelin (D18:1/16:1), EC 3.6.3.1
   Sm (D18:1/16:1), Sphingomyelin [cytosol] ⇌ Sm (D18:1/16:1), Sphingomyelin [extracellular]
   Evidence: PMID 11581500, 10856719

3532. Transport of Sphingomyelin (D18:1/17:0), EC 2.3.1.13, 3.6.3.1
   Sm (D18:1/17:0), Sphingomyelin [cytosol] ⇌ Sm (D18:1/17:0), Sphingomyelin [extracellular]
   Evidence: PMID 11581500, 10856719

3533. Transport of Sphingomyelin (D18:1/18:0)
   Sm (D18:1/18:0), Sphingomyelin [cytosol] ⇌ Sm (D18:1/18:0), Sphingomyelin [extracellular]
   Evidence: PMID 11581500, 10856719

3534. Transport of Sphingomyelin (D18:1/18:1)
   Sm (D18:1/18:1), Sphingomyelin [cytosol] ⇌ Sm (D18:1/18:1), Sphingomyelin [extracellular]
   Evidence: PMID 11581500, 10856719

3535. Transport of Sphingomyelin (D18:1/20:0)
   Sm (D18:1/20:0), Sphingomyelin [cytosol] ⇌ Sm (D18:1/20:0), Sphingomyelin [extracellular]
   Evidence: PMID 11581500, 10856719

3536. Transport of Sphingomyelin (D18:1/20:1)
   Sm (D18:1/20:1), Sphingomyelin [cytosol] ⇌ Sm (D18:1/20:1), Sphingomyelin [extracellular]
   Evidence: PMID 11581500, 10856719

3537. Transport of Sphingomyelin (D18:1/21:0)
   Sm (D18:1/21:0), Sphingomyelin [cytosol] ⇌ Sm (D18:1/21:0), Sphingomyelin [extracellular]
   Evidence: PMID 11581500, 10856719

3538. Transport of Sphingomyelin (D18:1/22:0)
   Sm (D18:1/22:0), Sphingomyelin [cytosol] ⇌ Sm (D18:1/22:0), Sphingomyelin [extracellular]
   Evidence: PMID 11581500, 10856719

3539. Transport of Sphingomyelin (D18:1/22:1), EC 2.3.1.13
   Sm (D18:1/22:1), Sphingomyelin [cytosol] ⇌ Sm (D18:1/22:1), Sphingomyelin [extracellular]
   Evidence: PMID 11581500, 10856719

3540. Transport of Sphingomyelin (D18:1/23:0)
   Sm (D18:1/23:0), Sphingomyelin [cytosol] ⇌ Sm (D18:1/23:0), Sphingomyelin [extracellular]
   Evidence: PMID 11581500, 10856719

3541. Transport of Sphingomyelin (D18:0/24:0)
   Sm (D18:0/24:0), Sphingomyelin [cytosol] ⇌ Sm (D18:0/24:0), Sphingomyelin [extracellular]
   Evidence: PMID 11581500, 10856719

3542. Transport of Sphingomyelin (D18:0/25:0)
   Sm (D18:0/25:0), Sphingomyelin [cytosol] ⇌ Sm (D18:0/25:0), Sphingomyelin [extracellular]
   Evidence: PMID 11581500, 10856719

3543. Extracellular Transport of Digalactosylceramidesulfate, Active Transport, EC 3.6.3.44
   ATP [cytosol] + digalactosylceramidesulfate [cytosol] + H2O [cytosol] → ADP [cytosol] + digalactosylceramidesulfate [extracellular] + H+ [cytosol] + Pi [cytosol]
   Genes: ABCB1 or ABCC1

3544. Extracellular Transport of Sphingomyeline, Active Transport, EC 3.6.3.44
   ATP [cytosol] + H2O [cytosol] + SM pool [cytosol] → ADP [cytosol] + H+ [cytosol] + Pi [cytosol] + SM pool [extracellular]
   Genes: ABCB1 or ABCC1

3545. Transport of Sphingomyelin (D18:0/24:1), Active Transport, EC 3.6.3.44
   ATP [cytosol] + H2O [cytosol] + Sm (D18:0/24:1), Sphingomyelin [cytosol] → ADP [cytosol] + H+ [cytosol] + Pi [cytosol] + Sm (D18:0/24:1), Sphingomyelin [extracellular]
   Genes: ABCB1 or ABCC1

3546. Transport of Sphingomyelin (D18:1/14:0), Active Transport, EC 3.6.3.44
   ATP [cytosol] + H2O [cytosol] + Sm (D18:1/14:0), Sphingomyelin [cytosol] → ADP [cytosol] + H+ [cytosol] + Pi [cytosol] + Sm (D18:1/14:0), Sphingomyelin [extracellular]
   Genes: ABCB1 or ABCC1

3547. Transport of Sphingomyelin (D18:1/15:0), Active Transport, EC 3.6.3.44
   ATP [cytosol] + H2O [cytosol] + Sm (D18:1/15:0), Sphingomyelin [cytosol] → ADP [cytosol] + H+ [cytosol] + Pi [cytosol] + Sm (D18:1/15:0), Sphingomyelin [extracellular]
   Genes: ABCB1 or ABCC1

3548. Transport of Sphingomyelin (D18:1/16:0), Active Transport, EC 3.6.3.44
   ATP [cytosol] + H2O [cytosol] + Sm (D18:1/16:0), Sphingomyelin [cytosol] → ADP [cytosol] + H+ [cytosol] + Pi [cytosol] + Sm (D18:1/16:0), Sphingomyelin [extracellular]
   Genes: ABCB1 or ABCC1

3549. Transport of Sphingomyelin (D18:1/16:1), Active Transport, EC 3.6.3.44
   ATP [cytosol] + H2O [cytosol] + Sm (D18:1/16:1), Sphingomyelin [cytosol] → ADP [cytosol] + H+ [cytosol] + Pi [cytosol] + Sm (D18:1/16:1), Sphingomyelin [extracellular]
   Genes: ABCB1 or ABCC1

3550. Transport of Sphingomyelin (D18:1/17:0), Active, EC 3.6.3.44
   ATP [cytosol] + H2O [cytosol] + Sm (D18:1/17:0), Sphingomyelin [cytosol] → ADP [cytosol] + H+ [cytosol] + Pi [cytosol] + Sm (D18:1/17:0), Sphingomyelin [extracellular]
   Genes: ABCB1 or ABCC1

3551. Transport of Sphingomyelin (D18:1/18:0), Active, EC 3.6.3.44
   ATP [cytosol] + H2O [cytosol] + Sm (D18:1/18:0), Sphingomyelin [cytosol] → ADP [cytosol] + H+ [cytosol] + Pi [cytosol] + Sm (D18:1/18:0), Sphingomyelin [extracellular]
   Genes: ABCB1 or ABCC1

3552. Transport of Sphingomyelin (D18:1/18:1), Active, EC 3.6.3.44
   ATP [cytosol] + H2O [cytosol] + Sm (D18:1/18:1), Sphingomyelin [cytosol] → ADP [cytosol] + H+ [cytosol] + Pi [cytosol] + Sm (D18:1/18:1), Sphingomyelin [extracellular]
   Genes: ABCB1 or ABCC1

3553. Transport of Sphingomyelin (D18:1/20:0), Active, EC 3.6.3.44
   ATP [cytosol] + H2O [cytosol] + Sm (D18:1/20:0), Sphingomyelin [cytosol] → ADP [cytosol] + H+ [cytosol] + Pi [cytosol] + Sm (D18:1/20:0), Sphingomyelin [extracellular]
   Genes: ABCB1 or ABCC1

3554. Transport of Sphingomyelin (D18:1/20:1), Active, EC 3.6.3.44
   ATP [cytosol] + H2O [cytosol] + Sm (D18:1/20:1), Sphingomyelin [cytosol] → ADP [cytosol] + H+ [cytosol] + Pi [cytosol] + Sm (D18:1/20:1), Sphingomyelin [extracellular]
   Genes: ABCB1 or ABCC1

3555. Transport of Sphingomyelin (D18:1/21:0), Active, EC 3.6.3.44
   ATP [cytosol] + H2O [cytosol] + Sm (D18:1/21:0), Sphingomyelin [cytosol] → ADP [cytosol] + H+ [cytosol] + Pi [cytosol] + Sm (D18:1/21:0), Sphingomyelin [extracellular]
   Genes: ABCB1 or ABCC1

3556. Transport of Sphingomyelin (D18:1/22:0), Active Transport, EC 3.6.3.44
   ATP [cytosol] + H2O [cytosol] + Sm (D18:1/22:0), Sphingomyelin [cytosol] → ADP [cytosol] + H+ [cytosol] + Pi [cytosol] + Sm (D18:1/22:0), Sphingomyelin [extracellular]
   Genes: ABCB1 or ABCC1

3557. Transport of Sphingomyelin (D18:1/22:1), Active, EC 3.6.3.44
   ATP [cytosol] + H2O [cytosol] + Sm (D18:1/22:1), Sphingomyelin [cytosol] → ADP [cytosol] + H+ [cytosol] + Pi [cytosol] + Sm (D18:1/22:1), Sphingomyelin [extracellular]
   Genes: ABCB1 or ABCC1

3558. Transport of Sphingomyelin (D18:1/23:0), Active, EC 3.6.3.44
   ATP [cytosol] + H2O [cytosol] + Sm (D18:1/23:0), Sphingomyelin [cytosol] → ADP [cytosol] + H+ [cytosol] + Pi [cytosol] + Sm (D18:1/23:0), Sphingomyelin [extracellular]
   Genes: ABCB1 or ABCC1

3559. Transport of Sphingomyelin (D18:0/24:0), Active Transport, EC 3.6.3.44
   ATP [cytosol] + H2O [cytosol] + Sm (D18:0/24:0), Sphingomyelin [cytosol] → ADP [cytosol] + H+ [cytosol] + Pi [cytosol] + Sm (D18:0/24:0), Sphingomyelin [extracellular]
   Genes: ABCB1 or ABCC1

3560. Transport of Sphingomyelin (D18:0/25:0), Active Transport, EC 3.6.3.44
   ATP [cytosol] + H2O [cytosol] + Sm (D18:0/25:0), Sphingomyelin [cytosol] → ADP [cytosol] + H+ [cytosol] + Pi [cytosol] + Sm (D18:0/25:0), Sphingomyelin [extracellular]
   Genes: ABCB1 or ABCC1

3561. Transport of 2-Hydroxy-Isocaproate, Extracellular, Uptake, EC 3.6.3.44
   2-Hydroxy-Isocaproate [extracellular] ⇌ 2-Hydroxy-Isocaproate [cytosol]

3562. Transport of 2-Hydroxy-Glutarate, Extracellular
   2-Hydroxy-Glutarate [cytosol] → 2-Hydroxy-Glutarate [extracellular]
   Evidence: PMID 16573641

3563. Transport of Glutarate, Extracellular
   Glutarate [cytosol] → Glutarate [extracellular]

3564. Transport of 7Z, 10Z-Hexadecadienoic Acid into Cytosol
   7Z,10Z-Hexadecadienoic Acid [mitochondria] + H+ [inner mitochondria] → H+ [mitochondria] + 7Z,10Z-Hexadecadienoic Acid [cytosol]
   Genes: UCP1
   Evidence: PMID 20388489, 18628202, 11446442, 10428973

3565. Transport of 7Z, 10Z-Hexadecadienoic Acid into Extracellular Space
   ATP [cytosol] + H2O [cytosol] + 7Z,10Z-Hexadecadienoic Acid [cytosol] → ADP [cytosol] + H+ [cytosol] + Pi [cytosol] + 7Z,10Z-Hexadecadienoic Acid [extracellular]
   Evidence: PMID 24653705, 9831619, 5555776, 23104810

3566. Transport of 7, 10, 13-Hexadecatrienoic Acid into Cytosol
   (Z,Z,Z)-7,10,13-Hexadecatrienoic Acid [mitochondria] + H+ [inner mitochondria] → H+ [mitochondria] + (Z,Z,Z)-7,10,13-Hexadecatrienoic Acid [cytosol]
   Genes: UCP1
   Evidence: PMID 20388489, 18628202, 11446442, 10428973

3567. Transport of 7, 10, 13-Hexadecatrienoic Acid into Extracellular Space
   ATP [cytosol] + H2O [cytosol] + (Z,Z,Z)-7,10,13-Hexadecatrienoic Acid [cytosol] → ADP [cytosol] + H+ [cytosol] + Pi [cytosol] + (Z,Z,Z)-7,10,13-Hexadecatrienoic Acid [extracellular]
   Evidence: PMID 24653705, 9831619, 5555776, 23104810

3568. Transport of Trans-Delta-2-Heptadecanoic Acid, Mitochondrial
   Trans-Delta-2-Heptadecanoic Acid [mitochondria] + H+ [inner mitochondria] → H+ [mitochondria] + Trans-Delta-2-Heptadecanoic Acid [cytosol]
   Genes: UCP1
   Evidence: PMID 20388489, 18628202, 11446442, 10428973

3569. Transport of Trans-Delta-2-Heptadecanoic Acid, Extracellular
   ATP [cytosol] + H2O [cytosol] + Trans-Delta-2-Heptadecanoic Acid [cytosol] → ADP [cytosol] + H+ [cytosol] + Pi [cytosol] + Trans-Delta-2-Heptadecanoic Acid [extracellular]
   Evidence: PMID 24653705, 9831619, 5555776, 23104810

3570. Transport of Trans, Cis, Cis-2, 11, 14-Eicosatrienoic Acid
   ATP [cytosol] + H2O [cytosol] + Trans,Cis,Cis-2,11,14-Eicosatrienoic Acid [cytosol] → ADP [cytosol] + H+ [cytosol] + Pi [cytosol] + Trans,Cis,Cis-2,11,14-Eicosatrienoic Acid [extracellular]

3571. Transport of 5, 8, 11, 14, 17-Eicosapentenoic Acid, Mitochondrial
   5,8,11,14,17-Eicosapentenoic Acid [mitochondria] + H+ [inner mitochondria] → H+ [mitochondria] + 5,8,11,14,17-Eicosapentenoic Acid [cytosol]
   Genes: UCP1
   Evidence: PMID 20388489, 18628202, 11446442, 10428973

3572. Transport of 5, 8, 11, 14, 17-Eicosapentenoic Acid, Extracellular Space
   ATP [cytosol] + H2O [cytosol] + 5,8,11,14,17-Eicosapentenoic Acid [cytosol] → ADP [cytosol] + H+ [cytosol] + Pi [cytosol] + 5,8,11,14,17-Eicosapentenoic Acid [extracellular]
   Evidence: PMID 24653705, 9831619, 5555776, 23104810

3573. Transport of Androst-4-Ene-3, 17-Dione, Extracellular
   4-androstene-3,17-dione [cytosol] + ATP [cytosol] + H2O [cytosol] → ADP [cytosol] + H+ [cytosol] + Pi [cytosol] + 4-androstene-3,17-dione [extracellular]
   Genes: ABCB1
   Evidence: PMID 15290871

3574. Transport of 5Alpha-Androstane-3Alpha, 17Beta-Diol, Extracellular
   5alpha-androstane-3alpha,17beta-diol [cytosol] + ATP [cytosol] + H2O [cytosol] → ADP [cytosol] + H+ [cytosol] + Pi [cytosol] + 5alpha-androstane-3alpha,17beta-diol [extracellular]
   Genes: ABCB1
   Evidence: PMID 15290871

3575. Transport of 2-Hydroxyestradiol-17Beta, Extracellular
   2-hydroxyestradiol-17beta [cytosol] + ATP [cytosol] + H2O [cytosol] → ADP [cytosol] + H+ [cytosol] + Pi [cytosol] + 2-hydroxyestradiol-17beta [extracellular]
   Genes: ABCB1
   Evidence: PMID 15290871